One subsystem of Lactobacillus crispatus FB049-03 (Tjmoutinho/Lactobacillus), a genome-scale metabolic model of Lactobacillus crispatus: 5 reactions and 6 genes.
The model file names no subsystems; reactions are grouped by the subsystem or pathway that their identifiers have in BiGG, VMH, KEGG or MetaCyc, so a group may be only a fragment of its pathway.

1. Methylthioadenosine methylthioribohydrolase, EC 3.2.2.16, 3.2.2.9
   H2O + 5-Methylthioadenosine ⇌ Adenine + 5-Methylthio-D-ribose  (cytosol)
   Genes: 883094_._3_._peg_._121 and 883094_._3_._peg_._121

2. S-Adenosyl-L-homocysteine homocysteinylribohydrolase, EC 3.2.2.9
   H2O + S-Adenosyl-homocysteine ⇌ Adenine + S-Ribosylhomocysteine  (cytosol)
   Genes: 883094_._3_._peg_._121 and 883094_._3_._peg_._121

3. 3-Mercaptolactate:NAD+ oxidoreductase, EC 1.1.1.27
   NAD + 3-Mercaptolactate ⇌ NADH + H+ + Mercaptopyruvate  (cytosol)
   Genes: 883094_._3_._peg_._1214 or 883094_._3_._peg_._1519 or 883094_._3_._peg_._1943

4. S-Adenosyl-L-methionine:L-homocysteine S-methyltransferase, EC 2.1.1.10
   S-Adenosyl-L-methionine + Homocysteine → S-Adenosyl-homocysteine + L-Methionine + H+  (cytosol)
   Genes: 883094_._3_._peg_._1033

5. ATP:L-methionine S-adenosyltransferase, EC 2.5.1.6
   H2O + ATP + L-Methionine → Phosphate + PPi + S-Adenosyl-L-methionine + H+  (cytosol)
   Genes: 883094_._3_._peg_._1254

Genes: 883094_._3_._peg_._121, 883094_._3_._peg_._1033, 883094_._3_._peg_._1254, 883094_._3_._peg_._1214, 883094_._3_._peg_._1519, 883094_._3_._peg_._1943

Subsystem: Cysteine and methionine metabolism